KBase model GCF_000517565.1: Fructose and mannose metabolism
Organism: Desulfurella acetivorans A63
5 reactions and 5 genes.
The model file names no subsystems; reactions are grouped by the subsystem or pathway that their identifiers have in BiGG, VMH, KEGG or MetaCyc, so a group may be only a fragment of its pathway.

1. D-Fructose 1-phosphate D-glyceraldehyde-3-phosphate-lyase (rxn01870_c0), EC 4.1.2.13
   D-fructose-1-phosphate <-> Glycerone-phosphate + D-Glyceraldehyde  (cytosol)
   Genes: DESACE_RS00130

2. D-Mannose 6-phosphate 1,6-phosphomutase (rxn01329_c0), EC 5.4.2.8
   D-mannose-6-phosphate <-> D-Mannose1-phosphate  (cytosol)
   Genes: DESACE_RS05230 and DESACE_RS08550

3. GTP:alpha-D-mannose-1-phosphate guanylyltransferase (rxn00641_c0), EC 2.7.7.13
   GTP + D-Mannose1-phosphate <-> PPi + GDP-mannose  (cytosol)
   Genes: DESACE_RS05230

4. GDP-mannose 4,6-hydro-lyase (GDP-4-dehydro-6-deoxy-D-mannose-forming) (rxn00642_c0), EC 4.2.1.47
   GDP-mannose -> H2O + GDP-4-dehydro-D-rhamnose  (cytosol)
   Genes: DESACE_RS00210

5. GDP:D-mannose-1-phosphate guanylyltransferase (rxn00640_c0), EC 2.7.7.22
   GDP + D-Mannose1-phosphate <-> Phosphate + GDP-mannose  (cytosol)
   Genes: DESACE_RS05015

Genes: DESACE_RS00210, DESACE_RS05230, DESACE_RS00130, DESACE_RS05015, DESACE_RS08550